# Carbon fixation in photosynthetic organisms - Salmonella enterica subsp. enterica serovar Paratyphi C
KEGG pathway sei00710
Organism: Salmonella enterica subsp. enterica serovar Paratyphi C (Prokaryotes > Bacteria > Enterobacteria > Salmonella)
Genes are placed on KEGG's reference pathway by orthology. The organism may not use every step.
Class: Metabolism > Energy metabolism

CAM (Crassulacean acid metabolism), dark (module M00168, complete in this genome)
Step 1: Phosphoenolpyruvate + CO2 => Oxaloacetate. Orthophosphate + Oxaloacetate <=> H2O + Phosphoenolpyruvate + CO2 (R00345, EC 4.1.1.31). Catalysed by phosphoenolpyruvate carboxylase: ppc (SPC_4228).
Step 2: Oxaloacetate => (S)-Malate. (S)-Malate + NAD+ <=> Oxaloacetate + NADH + H+ (R00342, EC 1.1.1.37). Catalysed by malate dehydrogenase: mdh (SPC_3429).

Reductive pentose phosphate cycle (Calvin cycle) (module M00165, partly present)
Step 1: CO2 + D-Ribulose 1,5-bisphosphate => 3-Phospho-D-glycerate. Reaction R00024. No gene is listed for this step.
Step 2: 3-Phospho-D-glycerate => 3-Phospho-D-glyceroyl phosphate. ATP + 3-Phospho-D-glycerate <=> ADP + 3-Phospho-D-glyceroyl phosphate (R01512, EC 2.7.2.3). Catalysed by phosphoglycerate kinase: pgk (SPC_3132).
Step 3: 3-Phospho-D-glyceroyl phosphate => D-Glyceraldehyde 3-phosphate. D-Glyceraldehyde 3-phosphate + Orthophosphate + NAD+ <=> 3-Phospho-D-glyceroyl phosphate + NADH + H+ (R01061, EC 1.2.1.12). Catalysed by glyceraldehyde 3-phosphate dehydrogenase (phosphorylating): gapA (SPC_2451).
Step 4: D-Glyceraldehyde 3-phosphate <=> Glycerone phosphate (R01015, EC 5.3.1.1). Catalysed by triosephosphate isomerase (TIM): tpiA (SPC_4187).
Step 5: D-Glyceraldehyde 3-phosphate + Glycerone phosphate => D-Fructose 1,6-bisphosphate. D-Fructose 1,6-bisphosphate <=> Glycerone phosphate + D-Glyceraldehyde 3-phosphate (R01068, EC 4.1.2.13). Catalysed by fructose-bisphosphate aldolase, class II: fba (SPC_3131); fructose-bisphosphate aldolase, class I: fbaB (SPC_1562).
Step 6: D-Fructose 1,6-bisphosphate => D-Fructose 6-phosphate. D-Fructose 1,6-bisphosphate + H2O <=> D-Fructose 6-phosphate + Orthophosphate (R00762, EC 3.1.3.11). Catalysed by fructose-1,6-bisphosphatase II: glpX (SPC_4191); fructose-1,6-bisphosphatase I: fbp (SPC_4566).
Step 7: D-Fructose 6-phosphate + D-Glyceraldehyde 3-phosphate <=> D-Erythrose 4-phosphate + D-Xylulose 5-phosphate (R01067, EC 2.2.1.1). Catalysed by transketolase: tktB (SPC_1186), SPC_1366, SPC_1367, tktA (SPC_3139).
Step 8: D-Erythrose 4-phosphate + Glycerone phosphate => Sedoheptulose 1,7-bisphosphate. Sedoheptulose 1,7-bisphosphate <=> Glycerone phosphate + D-Erythrose 4-phosphate (R01829, EC 4.1.2.13). Catalysed by fructose-bisphosphate aldolase, class II: fba; fructose-bisphosphate aldolase, class I: fbaB.
Step 9: From the product of step 7: D-Erythrose 4-phosphate + D-Fructose 6-phosphate => Sedoheptulose 7-phosphate + D-Glyceraldehyde 3-phosphate. Sedoheptulose 7-phosphate + D-Glyceraldehyde 3-phosphate <=> D-Erythrose 4-phosphate + D-Fructose 6-phosphate (R08575, EC 2.2.1.2). Catalysed by transaldolase: talB (SPC_0007), talA (SPC_1187).
Step 10: From the product of step 8: Sedoheptulose 1,7-bisphosphate => Sedoheptulose 7-phosphate. Reaction R01845. No gene is listed for this step.
Step 11: Sedoheptulose 7-phosphate + D-Glyceraldehyde 3-phosphate <=> D-Ribose 5-phosphate + D-Xylulose 5-phosphate (R01641, EC 2.2.1.1). Catalysed by transketolase: tktB, SPC_1366, SPC_1367, tktA.
Step 12: D-Ribose 5-phosphate <=> D-Ribulose 5-phosphate (R01056, EC 5.3.1.6). Catalysed by ribose 5-phosphate isomerase A: rpiA (SPC_3124).
Step 13: From the product of step 11: D-Xylulose 5-phosphate => D-Ribulose 5-phosphate. D-Ribulose 5-phosphate <=> D-Xylulose 5-phosphate (R01529, EC 5.1.3.1). Catalysed by ribulose-phosphate 3-epimerase: rpe (SPC_3552), SPC_4186.
Step 14: D-Ribulose 5-phosphate => D-Ribulose 1,5-bisphosphate. Reaction R01523. No gene is listed for this step.

Further reactions
* Oxaloacetate => Phosphoenolpyruvate. ATP + Oxaloacetate <=> ADP + Phosphoenolpyruvate + CO2 (R00341, EC 4.1.1.49). Catalysed by phosphoenolpyruvate carboxykinase (ATP): pckA (SPC_3569).
* (S)-Malate <=> Pyruvate + CO2. (S)-Malate + NADP+ <=> Pyruvate + CO2 + NADPH + H+ (R00216, EC 1.1.1.40). Catalysed by malate dehydrogenase (oxaloacetate-decarboxylating)(NADP+): maeB (SPC_1189).

Modules complete in this genome
* CAM (Crassulacean acid metabolism), dark (M00168)
